One subsystem of Path2Models BMID000000140444, a genome-scale metabolic model of Haloterrigena turkmenica (strain ATCC 51198 / DSM 5511 / NCIMB 13204 / VKM B-1734): 1 reaction and 1 gene.
The model assigns no subsystems; reactions are grouped by the KEGG pathway of their KEGG reaction, so a group may be only a fragment of its pathway. Arrows are two-way because the pipeline did not curate directions.

1. 12(13)-EpOME hydrolase, EC 3.3.2.-
   H2O + (+)-vernolate ⇌ (9Z)-12,13-dihydroxyoctadeca-9-enoate  (intracellular)
   Genes: MetaCyc_GH7B_4421_MONOMER

Subsystem: Linoleic acid metabolism